Organism: Pseudomonas putida GB-1
Category: Metabolite Pathway / Metabolic
Propagated by homology from SMP0000996

Description:
Leucine biosynthesis involves a five-step conversion process starting with a 3-methyl-2-oxovaleric acid interacting with acetyl-CoA and a water molecule through a 2-isopropylmalate synthase resulting in Coenzyme A, hydrogen Ion and 2-isopropylmalic acid. The latter compound reacts with isopropylmalate isomerase which dehydrates the compound resulting in a Isopropylmaleate. This compound reacts with water through a isopropylmalate isomerase resulting in 3-isopropylmalate. This compound interacts with a NAD-driven D-malate / 3-isopropylmalate dehydrogenase results in 2-isopropyl-3-oxosuccinate. This compound interacts spontaneously with hydrogen resulting in the release of carbon dioxide and ketoleucine. Ketoleucine interacts in a reversible reaction with L-glutamic acid through a branched-chain amino-acid aminotransferase resulting in Oxoglutaric acid and L-leucine. 2-isopropylmalate synthase and terminal transaminase TyrB can both be suppressed by leucine. 2-keto-isovalerate and tyrosine can both inhibit the TyrB, which lead to absence of IlvE activity. Without IlvE activity, 2-ketoisocaproate could not convert to leucine since branched-chain amino-acid aminotransferase (IlvE) is the only enzyme to facilitate the reaction.

Pathway: Secondary Metabolites: Leucine Biosynthesis (SMP0465752)